Brevibacterium_linens_Metacyc (JunGeng/Microbiota-D3): gluconeogenesis I
Organism: Brevibacterium linens
8 reactions and 13 genes.

1. fructose-1,6-bisphosphatase;fructose 1,6-bisphosphatase;fructose-1,6-biphosphate phosphatase, EC 3.1.3.11
   beta-D-fructose 1,6-bisphosphate + H2O => beta-D-fructofuranose 6-phosphate + phosphate  (system)
   Genes: WP_082018973.1 or WP_156483750.1

2. fructose-bisphosphate aldolase;fructose-1,6-bisphosphate aldolase;D-fructose-1,6-bisphosphate D-glyceraldehyde-3-phosphate-lyase (glycerone-phosphate-forming);fructose bisphosphate aldolase;D-fructose 1,6-bisphosphate aldolase, EC 4.1.2.13
   beta-D-fructose 1,6-bisphosphate <=> glycerone phosphate + D-glyceraldehyde 3-phosphate  (system)
   Genes: WP_062862557.1

3. triose phosphate isomerase;D-glyceraldehyde-3-phosphate aldose-ketose-isomerase;triosephosphate isomerase;triose-phosphate isomerase, EC 5.3.1.1
   D-glyceraldehyde 3-phosphate <=> glycerone phosphate  (system)
   Genes: WP_062861698.1 or WP_062861699.1

4. glyceraldehyde-3-phosphate dehydrogenase;NAD-dependent glyceraldehyde-3-phosphate dehydrogenase;NAD+-dependent glyceraldehyde-3-phosphate dehydrogenase;glyceraldehyde 3-phosphate dehydrogenase, EC 1.2.1.12
   D-glyceraldehyde 3-phosphate + NAD+ + phosphate <=> 3-phospho-D-glyceroyl-phosphate + NADH + H+  (system)
   Genes: WP_039207495.1 or WP_039209555.1 or WP_062861772.1

5. phosphoglycerate kinase;3-phosphoglycerate kinase, EC 2.7.2.3
   ATP + 3-phospho-D-glycerate <=> ADP + 3-phospho-D-glyceroyl-phosphate  (system)
   Genes: WP_062861699.1

6. enolase;phosphoglycerate enolase;phosphopyruvate hydratase, EC 4.2.1.11
   2-phospho-D-glycerate <=> phosphoenolpyruvate + H2O  (system)
   Genes: WP_062861336.1

7. phosphoenolpyruvate synthetase;pyruvate, water dikinase, EC 2.7.9.2
   ATP + pyruvate + H2O <=> AMP + phosphoenolpyruvate + 2 H+ + phosphate  (system)
   Genes: WP_062860423.1 or WP_062861372.1

8. malate dehydrogenase (oxaloacetate-decarboxylating) (NADP+), EC 1.1.1.40
   (S)-malate + NADP+ => CO2 + NADPH + pyruvate  (system)
   Genes: WP_062860813.1 or WP_062861139.1